# Mismatch repair - Mycoplasmoides pneumoniae M129-B7
KEGG pathway mpb03430
Organism: Mycoplasmoides pneumoniae M129-B7 (Prokaryotes > Bacteria > Mycoplasmatota > Mycoplasmoides)
The steps and any description are KEGG's general ones. This genome's genes are matched to them by orthology.
Class: Genetic Information Processing > Replication and repair

DNA mismatch repair (MMR) is a highly conserved biological pathway that plays a key role in maintaining genomic stability. MMR corrects DNA mismatches generated during DNA replication, thereby preventing mutations from becoming permanent in dividing cells. MMR also suppresses homologous recombination and was recently shown to play a role in DNA damage signaling. Defects in MMR are associated with genome-wide instability, predisposition to certain types of cancer including HNPCC, resistance to certain chemotherapeutic agents, and abnormalities in meiosis and sterility in mammalian systems. The Escherichia coli MMR pathway has been extensively studied and is well characterized. In E. coli, the mismatch-activated MutS-MutL-ATP complex licenses MutH to incise the nearest unmethylated GATC sequence. UvrD and an exonuclease generate a gap. This gap is filled by pol III and DNA ligase. The GATC sites are then methylated by Dam. Several human MMR proteins have been identified based on their homology to E. coli MMR proteins. These include human homologs of MutS and MutL. Although E. coli MutS and MutL proteins are homodimers, human MutS and MutL homologs are heterodimers. The role of hemimethylated dGATC sites as a signal for strand discrimination is not conserved from E. coli to human. Human MMR is presumed to be nick-directed in vivo, and is thought to discriminate daughter and template strands using a strand-specific nick.

## Genes
* C985_0362: DNA ligase [K01972; EC 6.5.1.2]
* C985_0381: DNA polymerase III subunit alpha [K02337; EC 2.7.7.7]
* C985_0001: DNA polymerase III subunit beta [K02338; EC 2.7.7.7]
* C985_0453: hypothetical protein [K02340; EC 2.7.7.7]
* C985_0007: DNA polymerase III subunit delta' [K02341; EC 2.7.7.7]
* C985_0622: DNA polymerase III subunit gamma/tau [K02343; EC 2.7.7.7]
* C985_0227: single-strand DNA-binding protein [K03111]
* C985_0346: ATPase AAA [K03657; EC 5.6.2.4]
* C985_0347: ATPase AAA [K03657; EC 5.6.2.4]
* C985_0036: DNA polymerase III subunit alpha [K03763; EC 2.7.7.7]
